Cardiolipin Biosynthesis CL(10:0/10:0/11:0/18:2(9Z,11Z)) (SMP0596661)

Organism: Rattus norvegicus
Category: Metabolite Pathway / Metabolic
Propagated by homology from SMP0175316

Summary:
Cardiolipin (CL) is an important component of the inner mitochondrial membrane where it constitutes about 20% of the total lipid composition. It is essential for the optimal function of numerous enzymes that are involved in mitochondrial energy metabolism (Wikipedia). Cardiolipin biosynthesis occurs mainly in the mitochondria, but there also exists an alternative synthesis route for CDP-diacylglycerol that takes place in the endoplasmic reticulum. This second route may supplement this pathway. All membrane-localized enzymes are coloured dark green in the image. First, dihydroxyacetone phosphate (or glycerone phosphate) from glycolysis is used by the cytosolic enzyme glycerol-3-phosphate dehydrogenase [NAD(+)] to synthesize sn-glycerol 3-phosphate. Second, the mitochondrial outer membrane enzyme glycerol-3-phosphate acyltransferase esterifies an acyl-group to the sn-1 position of sn-glycerol 3-phosphate to form 1-acyl-sn-glycerol 3-phosphate (lysophosphatidic acid or LPA). Third, the enzyme 1-acyl-sn-glycerol-3-phosphate acyltransferase converts LPA into phosphatidic acid (PA or 1,2-diacyl-sn-glycerol 3-phosphate) by esterifying an acyl-group to the sn-2 position of the glycerol backbone. PA is then transferred to the inner mitochondrial membrane to continue cardiolipin synthesis. Fourth, magnesium-dependent phosphatidate cytidylyltransferase catalyzes the conversion of PA into CDP-diacylglycerol. Fifth, CDP-diacylglycerol--glycerol-3-phosphate 3-phosphatidyltransferase synthesizes phosphatidylglycerophosphate (PGP). Sixth, phosphatidylglycerophosphatase and protein-tyrosine phosphatase dephosphorylates PGP to form phosphatidylglycerol (PG). Last, cardiolipin synthase catalyzes the synthesis of cardiolipin by transferring a phosphatidyl group from a second CDP-diacylglycerol to PG. It requires a divalent metal cation cofactor.

References:
PMID 15057822, PMID 22673903, PMID 15489334, PMID 15632090